Purine catabolism in Escherichia coli KTE70
Subsystem of AGORA2 Escherichia coli KTE70, a genome-scale metabolic model of Escherichia coli KTE70, version 2.01. It holds 16 reactions and 20 genes.

1. 5aizc decarboxylase (5AIZCDC), EC 4.1.1.21
   5-amino-1-(5-phospho-D-ribosyl)imidazole-4-carboxylate + proton → 5-amino-1-(5-phospho-D-ribosyl)imidazole + Carbon dioxide  (cytosol)
   Genes: (A1UC_RS22155 and A1UC_RS22160) or A1UC_RS22160 or A1UC_RS22155

2. 5-Hydroxyisourate amidohydrolase (5HISAH)
   5-Hydroxyisourate + Water ⇌ 5-Hydroxy-2-oxo-4-ureido-2,5-dihydro-1H-imidazole-5-carboxylate + proton  (cytosol)
   Genes: A1UC_RS17290 or WP_000126543.1

3. Adenosine Deaminase (ADA), EC 3.5.4.4
   Adenosine + Water + proton → Inosine + Ammonium  (cytosol)
   Genes: A1UC_RS03125 or WP_001571489.1

4. Purine-Nucleoside Phosphorylase (Inosine) (PUNP5), EC 2.4.2.1, 2.4.2.15
   Inosine + hydrogenphosphate ⇌ Hypoxanthine + alpha-D-Ribose 1-phosphate  (cytosol)
   Genes: A1UC_RS24840 or A1UC_RS15105 or (WP_000224879.1 or WP_000283882.1)

5. Purine-Nucleoside Phosphorylase (Deoxyinosine) (PUNP6), EC 2.4.2.1, 2.4.2.4
   Deoxyinosine + hydrogenphosphate ⇌ 2-Deoxy-D-ribose 1-phosphate + Hypoxanthine  (cytosol)
   Genes: A1UC_RS24840 or A1UC_RS15105 or (WP_000283882.1 or WP_000224879.1)

6. Purine-Nucleoside Phosphorylase (Deoxyadenosine) (PUNP2), EC 2.4.2.1
   2-deoxyadenosine + hydrogenphosphate ⇌ 2-Deoxy-D-ribose 1-phosphate + Adenine  (cytosol)
   Genes: A1UC_RS24840 or A1UC_RS15105 or (WP_000224879.1 or WP_000283882.1)

7. Purine-Nucleoside Phosphorylase (Deoxyguanosine) (PUNP4), EC 2.4.2.1, 2.4.2.4
   Deoxyguanosine + hydrogenphosphate ⇌ 2-Deoxy-D-ribose 1-phosphate + Guanine  (cytosol)
   Genes: A1UC_RS24840 or A1UC_RS15105 or (WP_000224879.1 or WP_000283882.1)

8. Guanine Deaminase (GUAD), EC 3.5.4.3
   Guanine + Water + proton → Ammonium + Xanthine  (cytosol)
   Genes: WP_001571489.1 or A1UC_RS03125

9. Xanthine phosphoribosyltransferase, reversible (XPPTr), EC 2.4.2.22, 2.4.2.8
   Diphosphate + Xanthosine 5-phosphate ⇌ 5-Phospho-alpha-D-ribose 1-diphosphate + Xanthine  (cytosol)
   Genes: A1UC_RS24110 or A1UC_RS23365 or WP_001291990.1

10. Purine-Nucleoside Phosphorylase (Guanosine) (PUNP3), EC 2.4.2.1, 2.4.2.15
   Guanosine + hydrogenphosphate ⇌ Guanine + alpha-D-Ribose 1-phosphate  (cytosol)
   Genes: A1UC_RS24840 or A1UC_RS15105 or (WP_000224879.1 or WP_000283882.1)

11. Purine nucleoside:orthophosphate ribosyltransferase (PNSDOPRT)
   Nebularine + hydrogenphosphate ⇌ Purine + alpha-D-Ribose 1-phosphate  (cytosol)
   Genes: WP_000283882.1 or WP_000224879.1

12. adenosine hydrolase (ADNUC), EC 3.2.2.8
   Adenosine + Water → Adenine + D-ribose  (cytosol)
   Genes: A1UC_RS24590 or A1UC_RS16280

13. allantoinase (ALLTN), EC 3.5.2.5
   Allantoin + Water → allantoate + proton  (cytosol)
   Genes: A1UC_RS22210

14. 5-Nucleotidase (IMP) (NTD11), EC 3.1.3.5, 3.1.3.99
   Water + IMP → Inosine + hydrogenphosphate  (cytosol)
   Genes: A1UC_RS22370 or A1UC_RS06930

15. ureidoglycolate dehydrogenase (URDGLYCD), EC 1.1.1.154
   Nicotinamide adenine dinucleotide + (-)-Ureidoglycolate → proton + Nicotinamide adenine dinucleotide - reduced + Oxalureate  (cytosol)
   Genes: (A1UC_RS22185 or WP_000214543.1) or (WP_000214543.1 or A1UC_RS22185)

16. (S)-urdglyc[c]:nad[c]P+ oxidoreductase (URDGLYCR), EC 1.1.1.154
   Nicotinamide adenine dinucleotide phosphate + (-)-Ureidoglycolate ⇌ proton + Nicotinamide adenine dinucleotide phosphate - reduced + Oxalureate  (cytosol)
   Genes: (WP_000214543.1 or A1UC_RS22185) or (A1UC_RS22185 or WP_000214543.1)